A KEGG organism pathway
Organism: Argentina anserina (silverweed cinquefoil) (Eukaryotes > Plants > Eudicots > Rose family)
Derived from the reference map by orthology, which does not show that the pathway is active here.
Only part of this genome's gene assignments is listed here.

[Reactions]
Nitrate => Nitrite. Nitrite + NADP+ + H2O <=> Nitrate + NADPH + H+ (R00796, EC 1.7.1.2, 1.7.1.3). Catalysed by nitrate reductase (NAD(P)H): 126793649.

The pathway described above: Nitrogen cycle - Argentina anserina (silverweed cinquefoil)
KEGG pathway aans01310
Class: Pathway map

[Modules complete in this genome]
Assimilatory nitrate reduction, nitrate => ammonia (M00531)
